A KEGG organism pathway
Organism: Dehalococcoides mccartyi GT (Prokaryotes > Bacteria > Chloroflexota > Dehalococcoides)
Genes are placed on KEGG's reference pathway by orthology. The organism may not use every step.

[Reactions]
Propanoyl-CoA <=> Propionyladenylate. Propionyladenylate + CoA <=> AMP + Propanoyl-CoA (R00926, EC 6.2.1.1). Catalysed by acetyl-CoA synthetase: DehalGT_0950.
Propionyladenylate <=> Propanoate. ATP + Propanoate <=> Diphosphate + Propionyladenylate (R01354, EC 6.2.1.1). Catalysed by acetyl-CoA synthetase: DehalGT_0950.
Propanoyl-CoA => 2-Oxobutanoate. 2 Oxidized ferredoxin + 2-Oxobutanoate + CoA <=> 2 Reduced ferredoxin + Propanoyl-CoA + CO2 + 2 H+ (R01199, EC 1.2.7.1). Catalysed by pyruvate ferredoxin oxidoreductase alpha subunit: DehalGT_0619; pyruvate ferredoxin oxidoreductase beta subunit: DehalGT_0620; pyruvate ferredoxin oxidoreductase delta subunit: DehalGT_0618; pyruvate ferredoxin oxidoreductase gamma subunit: DehalGT_0617.
Glycerone phosphate => Methylglyoxal. Glycerone phosphate <=> Methylglyoxal + Orthophosphate (R01016, EC 4.2.3.3). Catalysed by methylglyoxal synthase: DehalGT_0166, DehalGT_1371.

[Compounds on the reference map, across all species]
Acetyl-CoA; Oxaloacetate; Succinate; Thiamin diphosphate; Malonyl-CoA; Succinyl-CoA; beta-Alanine; Propanoyl-CoA; 2-Oxobutanoate; Glycerone phosphate; Propanoate; (S)-Lactate; 3-Oxopropanoate; (S)-Lactaldehyde; Propanal; Acrylic acid; Methylglyoxal; Propane-1,2-diol; (S)-Methylmalonyl-CoA; Propynoate; Lactoyl-CoA; Propenoyl-CoA; 3-Hydroxypropanoate; (R)-Methylmalonyl-CoA; Methylmalonate; 2-Methylcitrate; beta-Alanyl-CoA; Propanoyl phosphate; (Z)-But-2-ene-1,2,3-tricarboxylate; (2S,3R)-3-Hydroxybutane-1,2,3-tricarboxylate; Hydroxyacetone; 3-Hydroxypropionyl-CoA; Propane-1-ol; Propionyladenylate; 2-Hydroxybutanoic acid; 3-Oxopropionyl-CoA; (S)-Methylmalonate semialdehyde; Enzyme N6-(lipoyl)lysine; Enzyme N6-(dihydrolipoyl)lysine; 2-(alpha-Hydroxypropyl)thiamine diphosphate; Enzyme N6-(S-propyldihydrolipoyl)lysine; 2-Methyl-trans-aconitate

Name of this pathway: Propanoate metabolism - Dehalococcoides mccartyi GT
KEGG pathway deg00640
Class: Metabolism > Carbohydrate metabolism

[Related pathways]
Glycolysis / Gluconeogenesis; Citrate cycle (TCA cycle); Glycine, serine and threonine metabolism; Cysteine and methionine metabolism; Valine, leucine and isoleucine degradation; beta-Alanine metabolism; Pyruvate metabolism; C5-Branched dibasic acid metabolism; Pantothenate and CoA biosynthesis
